SRR9220579.asm1 (Gibbons-Lab/2021_microbiome_course_data): Terpenoid backbone biosynthesis
Organism: an organism or community that the file does not name
6 reactions and 4 genes.
The model file names no subsystems; reactions are grouped by the subsystem or pathway that their identifiers have in BiGG, VMH, KEGG or MetaCyc, so a group may be only a fragment of its pathway.

1. MECDPDH4E
   2-C-methyl-D-erythritol 2,4-cyclodiphosphate + Reduced ferredoxin + H+ ⇌ Oxidized ferredoxin + 1-hydroxy-2-methyl-2-(E)-butenyl 4-diphosphate + H2O  (cytosol)
   Genes: k141_1141_11

2. 1-hydroxy-2-methyl-2-(E)-butenyl 4-diphosphate reductase (dmpp) (DMPPS_syn), EC 1.17.1.2
   1-hydroxy-2-methyl-2-(E)-butenyl 4-diphosphate + H+ + NADPH → Dimethylallyl diphosphate + H2O + NADP+  (cytosol)
   Genes: k141_1715_82

3. 1-hydroxy-2-methyl-2-(E)-butenyl 4-diphosphate reductase (ipdp) (IPDPS_syn), EC 1.17.1.2
   1-hydroxy-2-methyl-2-(E)-butenyl 4-diphosphate + H+ + NADPH → H2O + Isopentenyl diphosphate + NADP+  (cytosol)
   Genes: k141_1715_82

4. Geranylgeranyltranstransferase (GGTT), EC 2.5.1.81
   Geranylgeranyl diphosphate + Isopentenyl diphosphate → All trans Pentaprenyl diphosphate + Diphosphate  (cytosol)
   Genes: k141_784_26 or k141_882_35

5. Trans pentaprenyltranstransferase (PPTT), EC 2.5.1.-
   Isopentenyl diphosphate + All trans Pentaprenyl diphosphate → All trans Hexaprenyl diphosphate + Diphosphate  (cytosol)
   Genes: k141_882_35

6. 2C-methyl-D-erythritol 2,4 cyclodiphosphate dehydratase (MECDPDH_syn)
   2-C-methyl-D-erythritol 2,4-cyclodiphosphate + NADPH → 1-hydroxy-2-methyl-2-(E)-butenyl 4-diphosphate + H2O + NADP+  (cytosol)
   Genes: k141_1141_11

Genes: k141_1715_82, k141_784_26, k141_882_35, k141_1141_11